KBase model GCF_000012685.1: Carotenoid biosynthesis
Organism: Myxococcus xanthus DK 1622
3 reactions and 1 gene.
The model file names no subsystems; reactions are grouped by the subsystem or pathway that their identifiers have in BiGG, VMH, KEGG or MetaCyc, so a group may be only a fragment of its pathway.

1. Geranylgeranyl-diphosphate:geranylgeranyl-diphosphate geranylgeranyltransferase, EC 2.5.1.32, 2.5.1.99
   2 Geranylgeranyl diphosphate -> PPi + H+ + Prephytoene diphosphate  (cytosol)
   Genes: MXAN_RS04300
   KEGG R02065

2. prephytoene diphosphate:geranylgeranyl-diphosphate geranylgeranyltransferase, EC 2.5.1.32
   Prephytoene diphosphate -> PPi + H+ + 15-cis-Phytoene  (cytosol)
   Genes: MXAN_RS04300
   KEGG R04218

3. prephytoene diphosphate:geranylgeranyl-diphosphate geranylgeranyltransferase, EC 2.5.1.32
   Prephytoene diphosphate -> PPi + H+ + Phytoene  (cytosol)
   Genes: MXAN_RS04300
   KEGG R07270